One subsystem of Treg_SpecificModel_matlab (HelikarLab/COMO), a genome-scale metabolic model of Homo sapiens: 5 reactions and 7 genes.

1. Beta-glucuronidase, lysosomal, EC 3.2.1.31
   H2O + Hyaluronan => D-Glucuronate + Hyaluronan Degradation Product 1  (lysosome)
   Genes: GUSB or HYAL3

2. Beta-N-acetylhexosaminidase, lysosomal, EC 3.2.1.52
   H2O + Hyaluronan Degradation Product 1 => N-Acetyl-D-Glucosamine + Hyaluronan Biosynthesis, Precursor 1  (lysosome)
   Genes: ((HEXA) and (HEXB)) or HEXA or HEXB

3. Beta-glucuronidase, lysosomal, EC 3.2.1.31
   2 H2O + Hyaluronan Biosynthesis, Precursor 1 => N-Acetyl-D-Glucosamine + D-Glucuronate  (lysosome)
   Genes: GUSB

4. Hyaluronan synthase, EC 2.4.1.212
   Uridine-5'-Diphosphate-N-Acetyl-Alpha-D-Glucosamine [cytoplasm] + Uridine-5'-Diphosphate-Glucuronate [cytoplasm] => 2 H+ [cytoplasm] + Hyaluronan Biosynthesis, Precursor 1 [extracellular] + 2 Uridine Diphosphate [cytoplasm]
   Genes: HAS3 or HAS1 or HAS2

5. Hyaluronan synthase, EC 2.4.1.212
   Hyaluronan Biosynthesis, Precursor 1 [extracellular] + Uridine-5'-Diphosphate-N-Acetyl-Alpha-D-Glucosamine [cytoplasm] + Uridine-5'-Diphosphate-Glucuronate [cytoplasm] => 2 H+ [cytoplasm] + Hyaluronan [extracellular] + 2 Uridine Diphosphate [cytoplasm]
   Genes: HAS3 or HAS1 or HAS2

Subsystem: Hyaluronan metabolism